Nitrogen metabolism in Corynebacterium uterequi
Subsystem of KBase model GCF_001021065.1, a genome-scale metabolic model of Corynebacterium uterequi. It holds 3 reactions and 3 genes.
The model file names no subsystems; reactions are grouped by the subsystem or pathway that their identifiers have in BiGG, VMH, KEGG or MetaCyc, so a group may be only a fragment of its pathway.

1. ammonium-hydroxide:NADP+ oxidoreductase (rxn00568_c0), EC 1.6.6.-, 1.7.1.15, 1.7.1.4
   3 NADH + 5 H+ + Nitrite -> 2 H2O + 3 NAD + NH3  (cytosol)
   Genes: CUTER_RS01655 and CUTER_RS01650

2. carbonate hydro-lyase (carbon-dioxide-forming) (rxn00102_c0), EC 4.2.1.1
   H+ + H2CO3 <-> H2O + CO2  (cytosol)
   Genes: CUTER_RS09280

3. Nitrite reductase (NAD(P)H) (rxn00569_c0), EC 1.7.1.4
   3 NADPH + 5 H+ + Nitrite -> 2 H2O + 3 NADP + NH3  (cytosol)
   Genes: CUTER_RS01650 or CUTER_RS01655